# Cardiolipin Biosynthesis CL(a-13:0/a-15:0/i-15:0/i-16:0) (SMP0044138, PW045042)

Organism: Homo sapiens
Category: Disease

## Steps
1. NADH + Dihydroxyacetone phosphate + Hydrogen Ion => NAD + Glycerol 3-phosphate; catalysed by Glycerol-3-phosphate dehydrogenase [NAD(+)], cytoplasmic (GPD1)
2. Anteisotridecanoyl-CoA + Glycerol 3-phosphate => Coenzyme A + LPA(a-13:0/0:0); catalysed by Glycerol-3-phosphate acyltransferase 1, mitochondrial (GPAM)
3. Anteisopentadecanoyl-CoA + LPA(a-13:0/0:0) => Coenzyme A + PA(a-13:0/a-15:0); catalysed by 1-acyl-sn-glycerol-3-phosphate acyltransferase epsilon (AGPAT5)
4. Cytidine triphosphate + PA(a-13:0/a-15:0) => CDP-DG(a-13:0/a-15:0) + Pyrophosphate; catalysed by Phosphatidate cytidylyltransferase 2 (CDS2); EC 2.7.7.41
5. CDP-DG(a-13:0/a-15:0) + Glycerol 3-phosphate => Cytidine monophosphate + PGP(a-13:0/a-15:0); catalysed by CDP-diacylglycerol--glycerol-3-phosphate 3-phosphatidyltransferase, mitochondrial (PGS1); EC 2.7.8.5
6. Water + PGP(a-13:0/a-15:0) => PG(a-13:0/a-15:0) + Phosphate; catalysed by Phosphatidylglycerophosphatase and protein-tyrosine phosphatase 1 (PTPMT1)
7. PG(a-13:0/a-15:0) + CDP-DG(i-15:0/i-16:0) => Cytidine monophosphate + CL(a-13:0/a-15:0/i-15:0/i-16:0); catalysed by Cardiolipin synthase (CRLS1)

## Linked pathways
Glycolysis via Dihydroxyacetone phosphate

## Proteins
Phosphatidate cytidylyltransferase 2 (CDS2, O95674); Cardiolipin synthase (CRLS1, Q9UJA2); CDP-diacylglycerol--glycerol-3-phosphate 3-phosphatidyltransferase, mitochondrial (PGS1, Q32NB8); Glycerol-3-phosphate acyltransferase 1, mitochondrial (GPAM, Q9HCL2); Glycerol-3-phosphate dehydrogenase [NAD(+)], cytoplasmic (GPD1, P21695); Phosphatidylglycerophosphatase and protein-tyrosine phosphatase 1 (PTPMT1, Q8WUK0); 1-acyl-sn-glycerol-3-phosphate acyltransferase epsilon (AGPAT5, Q9NUQ2)

## Metabolites
Anteisopentadecanoyl-CoA; Anteisotridecanoyl-CoA; CDP-DG(a-13:0/a-15:0); CDP-DG(i-15:0/i-16:0); CL(a-13:0/a-15:0/i-15:0/i-16:0); Coenzyme A; Cytidine monophosphate; Cytidine triphosphate; Dihydroxyacetone phosphate; Glycerol 3-phosphate; Hydrogen Ion; LPA(a-13:0/0:0); NAD; NADH; PA(a-13:0/a-15:0); PG(a-13:0/a-15:0); PGP(a-13:0/a-15:0); Phosphate; Pyrophosphate; Water

## Summary
Cardiolipin (CL) is an important component of the inner mitochondrial membrane where it constitutes about 20% of the total lipid composition. It is essential for the optimal function of numerous enzymes that are involved in mitochondrial energy metabolism. (Wikipedia) Cardiolipin biosynthesis occurs mainly in the mitochondria, but there also exists an alternative synthesis route for CDP-diacylglycerol that takes place in the endoplasmic reticulum. This second route may supplement this pathway. All membrane-localized enzymes are coloured dark green in the image. First, dihydroxyacetone phosphate (or glycerone phosphate) from glycolysis is used by the cytosolic enzyme glycerol-3-phosphate dehydrogenase [NAD(+)] to synthesize sn-glycerol 3-phosphate. Second, the mitochondrial outer membrane enzyme glycerol-3-phosphate acyltransferase esterifies an acyl-group to the sn-1 position of sn-glycerol 3-phosphate to form 1-acyl-sn-glycerol 3-phosphate (lysophosphatidic acid or LPA). Third, the enzyme 1-acyl-sn-glycerol-3-phosphate acyltransferase converts LPA into phosphatidic acid (PA or 1,2-diacyl-sn-glycerol 3-phosphate) by esterifying an acyl-group to the sn-2 position of the glycerol backbone. PA is then transferred to the inner mitochondrial membrane to continue cardiolipin synthesis. Fourth, magnesium-dependent phosphatidate cytidylyltransferase catalyzes the conversion of PA into CDP-diacylglycerol. Fifth, CDP-diacylglycerol--glycerol-3-phosphate 3-phosphatidyltransferase synthesizes phosphatidylglycerophosphate (PGP). Sixth, phosphatidylglycerophosphatase and protein-tyrosine phosphatase dephosphorylates PGP to form phosphatidylglycerol (PG). Last, cardiolipin synthase catalyzes the synthesis of cardiolipin by transferring a phosphatidyl group from a second CDP-diacylglycerol to PG. It requires a divalent metal cation cofactor. Newly synthesized cardiolipins undergo remodeling, a process carried out by the enzyme tafazzin. A mutated tafazzin gene disrupts this post-synthetic remodeling and causes Barth syndrome (BTHS), an X-linked human disease (PMID: 16973164). BTHS patients seem to lack acyl specificity and consequently, many potential cardiolipin species can exist (PMID: 16226238).

## References
PMID 16678169, PMID 21173190, PMID 22409430, PMID 18238778, PMID 16460752, PMID 24549054, PMID 7772607, PMID 14702039, PMID 17974005